Cardiolipin Biosynthesis CL(i-14:0/i-17:0/i-19:0/24:0) (SMP0458901)

Organism: Homo sapiens
Category: Metabolite Pathway / Metabolic

Description
Cardiolipin (CL) is an important component of the inner mitochondrial membrane where it constitutes about 20% of the total lipid composition. It is essential for the optimal function of numerous enzymes that are involved in mitochondrial energy metabolism (Wikipedia). Cardiolipin biosynthesis occurs mainly in the mitochondria, but there also exists an alternative synthesis route for CDP-diacylglycerol that takes place in the endoplasmic reticulum. This second route may supplement this pathway. All membrane-localized enzymes are coloured dark green in the image. First, dihydroxyacetone phosphate (or glycerone phosphate) from glycolysis is used by the cytosolic enzyme glycerol-3-phosphate dehydrogenase [NAD(+)] to synthesize sn-glycerol 3-phosphate. Second, the mitochondrial outer membrane enzyme glycerol-3-phosphate acyltransferase esterifies an acyl-group to the sn-1 position of sn-glycerol 3-phosphate to form 1-acyl-sn-glycerol 3-phosphate (lysophosphatidic acid or LPA). Third, the enzyme 1-acyl-sn-glycerol-3-phosphate acyltransferase converts LPA into phosphatidic acid (PA or 1,2-diacyl-sn-glycerol 3-phosphate) by esterifying an acyl-group to the sn-2 position of the glycerol backbone. PA is then transferred to the inner mitochondrial membrane to continue cardiolipin synthesis. Fourth, magnesium-dependent phosphatidate cytidylyltransferase catalyzes the conversion of PA into CDP-diacylglycerol. Fifth, CDP-diacylglycerol--glycerol-3-phosphate 3-phosphatidyltransferase synthesizes phosphatidylglycerophosphate (PGP). Sixth, phosphatidylglycerophosphatase and protein-tyrosine phosphatase dephosphorylates PGP to form phosphatidylglycerol (PG). Last, cardiolipin synthase catalyzes the synthesis of cardiolipin by transferring a phosphatidyl group from a second CDP-diacylglycerol to PG. It requires a divalent metal cation cofactor.

Reactions among these elements
1. Dihydroxyacetone phosphate + NADH => Glycerol 3-phosphate + NAD; catalyst: Glycerol-3-phosphate dehydrogenase [NAD(+)], cytoplasmic (GPD1)
2. Isotetradecanoyl-CoA + Glycerol 3-phosphate => Coenzyme A + LysoPA(i-14:0/0:0); catalyst: Glycerol-3-phosphate acyltransferase (GPAM)
3. LysoPA(i-14:0/0:0) + Isoheptadecanoyl-CoA => PA(i-14:0/i-17:0) + Coenzyme A; catalyst: 1-Acyl-sn-glycerol-3-phosphate acyltransferase epsilon (AGPAT5)
4. Cytidine triphosphate + PA(i-14:0/i-17:0) => Pyrophosphate + CDP-DG(i-14:0/i-17:0); catalyst: Phosphatidate cytidylyltransferase 2 (CDS2)
5. CDP-DG(i-14:0/i-17:0) + Glycerol 3-phosphate => PGP(i-14:0/i-17:0) + Cytidine monophosphate; catalyst: CDP-diacylglycerol--glycerol-3-phosphate 3-phosphatidyltransferase, mitochondrial (PGS1)

Proteins
Glycerol-3-phosphate dehydrogenase [NAD(+)], cytoplasmic (GPD1, P21695); 1-Acyl-sn-glycerol-3-phosphate acyltransferase epsilon (AGPAT5, Q9NUQ2); Phosphatidate cytidylyltransferase 2 (CDS2, O95674); CDP-diacylglycerol--glycerol-3-phosphate 3-phosphatidyltransferase, mitochondrial (PGS1, Q32NB8); Phosphatidylglycerophosphatase and protein-tyrosine phosphatase 1 (PTPMT1, Q8WUK0); Cardiolipin synthase (CRLS1, Q9UJA2); Glycerol-3-phosphate acyltransferase

Genes in the diagram
GPAM

Metabolites
CDP-DG(i-14:0/i-17:0); Coenzyme A; Cytidine monophosphate; Cytidine triphosphate; Dihydroxyacetone phosphate; Glycerol 3-phosphate; Hydrogen Ion; Isoheptadecanoyl-CoA; Isotetradecanoyl-CoA; LysoPA(i-14:0/0:0); NAD; NADH; PA(i-14:0/i-17:0); PG(16:0/16:0); PGP(i-14:0/i-17:0); Phosphate; Pyrophosphate; Water

References
PMID 16678169, PMID 21173190, PMID 22409430, PMID 16460752, PMID 24549054, PMID 7772607, PMID 14702039, PMID 17974005